# Exopolysaccharide biosynthesis - Clostridium beijerinckii NCIMB 14988
KEGG pathway cbei00543
Organism: Clostridium beijerinckii NCIMB 14988 (Prokaryotes > Bacteria > Clostridia > Clostridium)
Projected from a reference pathway through KEGG orthologs, so not all of it need apply to this organism.
Class: Metabolism > Glycan biosynthesis and metabolism

Extracellular polysaccharides or exopolysaccharides (EPS) are diverse macromolecules synthesized by microorganisms and secreted into the surrounding environment. Major parts of biofilms for bacterial communities are formed by exopolysaccharides, such as colonic acid, alginate, Psl polysaccharide, poly-N-acetyl-glucosamine and vibrio polysaccharide. Other examples of EPSs include amylovoran and stewartan in plant-pathogenic bacteria, as well as industrially used xanthan.

Genes:
* LF65_00649: serine acetyltransferase [K00640; EC 2.3.1.30]
* LF65_01155: hypothetical protein [K00640; EC 2.3.1.30]
* LF65_05169: colanic acid/amylovoran/stewartan biosynthesis glycosyltransferase WcaL/AmsK/CpsK [K16703; EC 2.4.-.-]
* LF65_01208: alginate O-acetyltransferase complex protein AlgI [K19294]
